1912896.5 (emmamglass/ProbioticsAndWomensHealth), a genome-scale metabolic model of Bacteroides ovatus: subsystems with one or two reactions
The model file names no subsystems; reactions are grouped by the subsystem or pathway that their identifiers have in BiGG, VMH, KEGG or MetaCyc, so a group may be only a fragment of its pathway.
The model names genes by KEGG entries, such as boa:Bovatus_02941. These are probably homologs, not this organism's own genes.

Cyanoamino acid metabolism
- H2O + (R)-Prunasin <-> Mandelonitrile + ALPHA-D-GLUCOSE in the cytosol. (R)-Prunasin beta-D-glucohydrolase (EC 3.2.1.118), encoded by boa:Bovatus_02941 or boa:Bovatus_02942 or boa:Bovatus_03159 or bxy:BXY_19720 or boa:Bovatus_04948 or bth:BT_4714 or bcac:CGC64_17390 or boa:Bovatus_03064 or lpk:LACPI_0678 or bfs:BF9343_2818 or boa:Bovatus_01536 or boa:Bovatus_03153 or btho:Btheta7330_01236 or boa:Bovatus_03167 or boa:Bovatus_03424 or boa:Bovatus_02432 or boa:Bovatus_02536 or boa:Bovatus_01321 or boa:Bovatus_04381 or pary:A4V02_09075 or bvs:BARVI_10635 or boa:Bovatus_03146 or btho:Btheta7330_01234 or bxy:BXY_29180 or salh:HMF8227_00894 or bxy:BXY_19000 or noa:BKM31_32915 or boa:Bovatus_03683 or boa:Bovatus_03075 or bcac:CGC64_17370 or bis:DXK01_002960 or ccm:Ccan_14070.
- (R)-Prunasin + ALPHA-D-GLUCOSE <-> (R)-Amygdalin + H2O in the cytosol. amygdalin beta-glucosidase (EC 3.2.1.117), encoded by boa:Bovatus_02941 or boa:Bovatus_02942 or boa:Bovatus_03159 or bxy:BXY_19720 or boa:Bovatus_04948 or bth:BT_4714 or bcac:CGC64_17390 or boa:Bovatus_03064 or lpk:LACPI_0678 or bfs:BF9343_2818 or boa:Bovatus_01536 or boa:Bovatus_03153 or btho:Btheta7330_01236 or boa:Bovatus_03167 or boa:Bovatus_03424 or boa:Bovatus_02432 or boa:Bovatus_02536 or boa:Bovatus_01321 or boa:Bovatus_04381 or pary:A4V02_09075 or bvs:BARVI_10635 or boa:Bovatus_03146 or btho:Btheta7330_01234 or bxy:BXY_29180 or salh:HMF8227_00894 or bxy:BXY_19000 or noa:BKM31_32915 or boa:Bovatus_03683 or boa:Bovatus_03075 or bcac:CGC64_17370 or bis:DXK01_002960 or ccm:Ccan_14070.

Phenylpropanoid biosynthesis
- beta-D-Glucosyl-2-coumarinate + H2O <-> beta-D-Glucose + 2-Coumarinate in the cytosol. Beta-D-Glucosyl-2-Coumarinate Glucohydrolase (EC 3.2.1.21), encoded by boa:Bovatus_02941 or boa:Bovatus_02942 or boa:Bovatus_03159 or bxy:BXY_19720 or boa:Bovatus_04948 or bth:BT_4714 or bcac:CGC64_17390 or boa:Bovatus_03064 or lpk:LACPI_0678 or bfs:BF9343_2818 or boa:Bovatus_01536 or boa:Bovatus_03153 or btho:Btheta7330_01236 or boa:Bovatus_03167 or boa:Bovatus_03424 or boa:Bovatus_02432 or boa:Bovatus_02536 or boa:Bovatus_01321 or boa:Bovatus_04381 or pary:A4V02_09075 or bvs:BARVI_10635 or boa:Bovatus_03146 or btho:Btheta7330_01234 or bxy:BXY_29180 or salh:HMF8227_00894 or bxy:BXY_19000 or noa:BKM31_32915 or boa:Bovatus_03683 or boa:Bovatus_03075 or bcac:CGC64_17370 or bis:DXK01_002960 or ccm:Ccan_14070.
- 5-Hydroxyferuloyl-CoA + S-Adenosyl-L-methionine <-> Sinapoyl-CoA + S-Adenosyl-homocysteine + H+ in the cytosol. S-Adenosyl-L-Methionine:Caffeoyl-Coa 3-O-Methyltransferase (EC 2.1.1.104), encoded by bxy:BXY_20200.

cyanate degradation
- H+ + H2CO3 <-> H2O + CO2 in the cytosol. Carbonic acid hydro-lyase (EC 4.2.1.1), encoded by boa:Bovatus_01763 or alg:AQULUS_11450.

Glycosphingolipid biosynthesis - ganglio series
- GM2 + H2O <-> N-Acetyl-beta-D-galactosamine + GM3 in the cytosol. N-Acetyl-D-galactosaminyl-(N-acetylneuraminyl)-D-galactosyl-D- glucosylceramide N-acetylhexosaminohydrolase (EC 3.2.1.52), encoded by bxy:BXY_13050 or bcac:CGC64_17400 or gdj:Gdia_1396 or boa:Bovatus_01700 or boa:Bovatus_02439 or boa:Bovatus_02011 or boa:Bovatus_03981 or ark:D6B99_12610 or bcae:A4V03_06880 or boa:Bovatus_04570 or srq:SR187_6835 or pro:HMPREF0669_01192 or erm:EYR00_13265 or fbe:FF125_09250 or bcac:CGC64_17385 or bxy:BXY_42670 or boa:Bovatus_01244 or boa:Bovatus_03792 or phe:Phep_1388 or boa:Bovatus_03418 or boa:Bovatus_02290 or bth:BT_4681 or boa:Bovatus_00313 or cpe:CPE1364 or run:DR864_15900.

Caprolactam degradation
- N-Cyclohexylformamide + H+ <-> Cyclohexyl isocyanide + H2O in the cytosol. N-cyclohexylformamide hydro-lyase (EC 4.2.1.103), encoded by spon:HME9304_01179 or gur:Gura_3530.
- 2-Oxepanone + H2O -> 6-Hydroxyhexanoate + H+ in the cytosol. epsilon-Caprolactone lactonohydrolase (EC 3.1.1.-, 3.1.1.17), encoded by lmoi:VV02_08280 or psl:Psta_4204.

C5-Branched dibasic acid metabolism
- Itaconate + ATP + CoA <-> Itaconyl-CoA + ADP + Phosphate in the cytosol. Itaconate--CoA ligase (ADP-forming) (EC 6.2.1.5), encoded by boa:Bovatus_00832 or boa:Bovatus_00833 or bcac:CGC64_13280.

lactose degradation II
- 3-Ketolactose + H2O <-> 3-Keto-beta-D-galactose + beta-D-Glucose in the cytosol. 3-Ketolactose Hydrolase (EC 3.2.1.23), encoded by boa:Bovatus_02544 or pmw:B2K_29645 or mro:MROS_0565 or alus:STSP2_02529 or fek:C1H87_18055 or alus:STSP2_02709 or sphe:GFH32_12385 or ttj:TTHB032 or gma:AciX8_2235 or boa:Bovatus_04876 or boa:Bovatus_03065 or fmg:HYN48_03960 or boa:Bovatus_01699 or boa:Bovatus_03459 or vbh:CMV30_06060 or ttf:THTE_2820 or mbas:ALGA_0699 or bun:Bun01g_38330 or vbh:CMV30_05015 or bth:BT_3293 or dys:G7050_11075 or boa:Bovatus_03800 or pbk:Back11_57910 or afd:Alfi_1849 or tsc:TSC_c19250 or bxy:BXY_19760 or boa:Bovatus_02309 or boa:Bovatus_00679 or lrs:PX52LOC_03356 or psn:Pedsa_3402 or boa:Bovatus_00864 or boa:Bovatus_00172 or boa:Bovatus_04513 or coc:Coch_1011 or pbas:SMSP2_00788 or paeh:H70357_13430 or bxy:BXY_03840 or bxy:BXY_48310 or est:DN752_14270.

Xylene degradation
- 4-Methylcatechol + O2 -> 2-Hydroxy-5-methyl-cis,cis-muconic semialdehyde + H+ in the cytosol. 4-Methylcatechol:oxygen 2,3-oxidoreductase(decyclizing) (EC 1.13.11.2), encoded by sdj:NCTC13534_00262.
- 3-Methylcatechol + O2 -> 2-Hydroxy-6-oxo-hept-2,4-dienoate + H+ in the cytosol. 3-Methylcatechol:oxygen 2,3-oxidoreductase(decyclizing) (EC 1.13.11.2), encoded by sdj:NCTC13534_00262.

Penicillin and cephalosporin biosynthesis
- Cephalosporin C + H2O <-> Deacetylcephalosporin C + Acetate + H+ in the cytosol. Cephalosporin-C acetylhdrolase (EC 3.1.1.41), encoded by boa:Bovatus_03857 or boa:Bovatus_02937 or marf:CJ739_1188.

Butirosin and neomycin biosynthesis
- FMN + NADPH + H+ <-> FMNH2 + NADP in the cytosol. FMN reductase (EC 1.5.1.-, 1.5.1.29, 1.5.1.38), encoded by bcae:A4V03_13825 or hbu:Hbut_1016 or mpi:Mpet_2012 or fpla:A4U99_00840 or boa:Bovatus_01450.
- NAD + FMNH2 <-> NADH + FMN + H+ in the cytosol. FMNH2:NAD+ oxidoreductase (EC 1.5.1.-, 1.5.1.29, 1.5.1.39), encoded by psil:PMA3_18105 or hbu:Hbut_1016 or mpi:Mpet_2012 or boa:Bovatus_01450.

Ether lipid metabolism
- Plasmenylethanolamine + H2O <-> 2-Acyl-1-(1-alkenyl)-sn-glycero-3-phosphate + H+ + Aminoethanol in the cytosol. R07385 (EC 3.1.4.4), encoded by prb:X636_23710 or dex:HWD60_04795.

Flavone and flavonol biosynthesis
- Luteolin 7-O-[beta-D-glucuronosyl-(1->2)-beta-D-glucuronide]-4'-O-beta-D- glucuronide + H2O <-> Luteolin 7-O-beta-D-diglucuronide + beta-D-Glucuronic acid in the cytosol. beta-D-glucuronoside glucuronosohydrolase (EC 3.2.1.31), encoded by boa:Bovatus_03168 or boa:Bovatus_02936.

enterobacterial common antigen biosynthesis
- Undecaprenylphosphate + UDP-N-acetylglucosamine <-> Undecaprenyl diphospho N-acetyl-glucosamine + UMP in the cytosol. Udp-N-Acetyl-D-Glucosamine:Undecaprenyl-Phosphate N-Acetyl-D-Glucosamine Phosphotransferase (EC 2.7.8.33), encoded by parc:CI960_03185 or ffa:FFWV33_16615 or gur:Gura_3046.

Limonene and pinene degradation
- Perillyl alcohol + NAD <-> Perillaldehyde + NADH + H+ in the cytosol. Perillyl-alcohol:NAD+ oxidoreductase (EC 1.1.1.144), encoded by ag:AAC25032.
- (4S,7R)-4-Isopropenyl-7-methyl-2-oxo-oxepanone + H2O -> (3S)-6-Hydroxy-3-isopropenyl-heptanoate + H+ in the cytosol. 4-isopropenyl-7-methyloxepan-2-one lactonohydrolase (EC 3.1.1.83), encoded by lmoi:VV02_08280.

Kdo transfer to lipid IVA III (Chlamydia)
- CMP-KDO + kdo2-lipid iva <-> Kdo3-lipid IVA + CMP + H+ in the cytosol. Cmp-3-Deoxy-D-Manno-Oct-2-Ulosonate:(Kdo)2-Lipid Iva 3-Deoxy-D-Manno-Oct-2-Ulosonate Transferase [(2->8) Glycosidic Bond-Forming] (EC 2.4.99.14), encoded by boa:Bovatus_02814 or hhl:Halha_2401.

pyruvate fermentation to acetate and lactate I
- NAD + CoA + Pyruvate <-> NADH + CO2 + Acetyl-CoA in the cytosol. Pyruvate Dehydrogenase (EC 1.2.1.-, 1.2.1.M10, 1.2.4.1), encoded by boa:Bovatus_00154 or bxy:BXY_23280 or psez:HME7025_01833.

superpathway of cytosolic glycolysis (plants), pyruvate dehydrogenase and TCA cycle
- NAD + CoA + 2-Oxoglutarate <-> NADH + CO2 + Succinyl-CoA in the cytosol. 2-Oxoglutarate dehydrogenase complex (EC 1.2.1.M9, 1.2.4.2, 1.8.1.4), encoded by boa:Bovatus_00154 or boa:Bovatus_00156 or bxy:BXY_23280 or psez:HME7025_01833.

Chloroalkane and chloroalkene degradation
- cis-3-Chloro-2-propene-1-ol + NAD <-> cis-3-Chloroallyl aldehyde + NADH + H+ in the cytosol. cis-3-Chloro-2-propene-1-ol:NAD+ oxidoreductase (EC 1.1.1.1), encoded by bfr:BF1290 or bvu:BVU_0760.
- Ethyne + H2O + ATP + H+ + Reducedferredoxin <-> Ethylene + ADP + Phosphate + Oxidizedferredoxin in the cytosol. Reduced Ferredoxin:Acetylene Oxidoreductase (Atp-Hydrolysing) (EC 1.18.6.1), encoded by geo:Geob_2455 or cki:Calkr_1798.

N-Glycan biosynthesis
- Dolichyl phosphate + H+ + GDP-mannose <-> Dolichyl phosphate D-mannose + GDP in the cytosol. GDPmannose:dolichyl-phosphate O-beta-D-mannosyltransferase (EC 2.4.1.83), encoded by tprf:A3L09_05450 or mba:Mbar_A1132 or fnu:FN1094 or boa:Bovatus_00131 or gsu:GSU1789.

superpathway of seleno-compound metabolism
- O-Acetyl-L-serine + Selenide <-> Selenocysteine + Acetate in the cytosol. O3-Acetyl-L-serine acetate-lyase (adding hydrogen sulfide) (EC 2.5.1.47), encoded by boa:Bovatus_01910 or boa:Bovatus_03169 or pfla:Pflav_073950.

molybdenum cofactor biosynthesis
- Molybdopterin + ATP <-> 5'-O-{[({[(5aR,8R,9aR)-2-amino-4-oxo-6-sulfanyl-7-sulfido-3,5,5a,8,9a,10-hexahydro-4H-pyrano[3,2-g]pteridin-8-yl]methoxy}phosphinato)oxy]phosphinato}adenosine + PPi in the cytosol. ATP:molybdopterin adenylyltransferase (EC 2.7.7.75), encoded by rpne:NCTC8284_03738.
- Molybdate + 5'-O-{[({[(5aR,8R,9aR)-2-amino-4-oxo-6-sulfanyl-7-sulfido-3,5,5a,8,9a,10-hexahydro-4H-pyrano[3,2-g]pteridin-8-yl]methoxy}phosphinato)oxy]phosphinato}adenosine + H+ <-> Mo-molybdopterin + H2O + AMP in the cytosol. Adenylyl-Molybdopterin:Molybdate Molybdate Transferase (Amp-Forming) (EC 2.10.1.1), encoded by aai:AARI_04680.

1D-myo-inositol hexakisphosphate biosynthesis III (Spirodela polyrrhiza)
- ATP + L-Inositol <-> ADP + H+ + Inositol 3-phosphate in the cytosol. Myo-Inositol 1-Kinase (EC 2.7.1.64), encoded by mel:Metbo_2176.

superpathway of (Kdo)2-lipid A biosynthesis
- D-Ribulose5-phosphate <-> D-Arabinose5-phosphate in the cytosol. D-Arabinose-5-Phosphate Aldose-Ketose-Isomerase (EC 5.3.1.13), encoded by bxy:BXY_25450 or lum:CNR27_13340.

Biosynthesis of unsaturated fatty acids
- 3-Oxostearoyl-CoA + NADPH + H+ <-> 3-Hydroxystearoyl-CoA + NADP in the cytosol. rxn07573 (EC 1.1.1.-), encoded by boa:Bovatus_04082 or fli:Fleli_3714 or acac:EYQ97_10910 or dtn:DTL3_0528 or bxy:BXY_48340 or mut:GVT53_18475.

Carbon fixation in photosynthetic organisms
- D-fructose-6-phosphate + Glyceraldehyde3-phosphate <-> D-Xylulose5-phosphate + D-Erythrose4-phosphate in the cytosol. Transketolase, Putative (EC 2.2.1.1), encoded by boa:Bovatus_00204 or apv:Apar_0129.
- D-Erythrose4-phosphate + Glycerone-phosphate <-> Sedoheptulose 1,7-bisphosphate in the cytosol. Sedoheptulose 1,7-Bisphosphate D-Glyceraldehyde-3-Phosphate-Lyase (EC 4.1.2.-, 4.1.2.13), encoded by boa:Bovatus_01713 or bxy:BXY_46910 or btho:Btheta7330_01634.

Biosynthesis of type II polyketide products
- Plicamycin -> 4'-keto-mithramycin + 2 H+ in the cytosol. R09354, encoded by ag:CAK50787.

Polycyclic aromatic hydrocarbon degradation
- Phthalate-4,5-cis-dihydrodiol + NAD -> 4,5-Dihydroxyphthalate + NADH + H+ in the cytosol. Cis-4,5-Dihydroxycyclohexa-1(6),2-Diene-1,2-Dicarboxylate:Nad+ Oxidoreductase (EC 1.3.1.64), encoded by cna:AB433_10230.
- 1-Hydroxy-2-naphthoate + NADH + O2 + 2 H+ -> 1,2-Naphthalenediol + H2O + NAD + CO2 in the cytosol. 1-Hydroxy-2-Naphthoate,Nadh:Oxygen Oxidoreductase (2-Hydroxylating, Decarboxylating) (EC 1.14.13.1, 1.14.13.135), encoded by cmd:B841_08650 or amyc:CU254_26845.

Arachidonic acid metabolism
- 15(S)-HPETE + 2 GSH -> Oxidized glutathione + 15(S)-HETE + H2O in the cytosol. Glutathione: 15-HPETE oxidoreductase (EC 1.11.1.9), encoded by boa:Bovatus_04116 or hdn:Hden_1961.
- 5(S)-HPETE + 2 GSH -> 5-HETE + H2O + Oxidized glutathione in the cytosol. Glutathione: 5-HPETE oxidoreductase (EC 1.11.1.9), encoded by boa:Bovatus_04116 or hdn:Hden_1961.

Rapoport-Luebering glycolytic shunt
- DPG + H2O <-> Phosphate + 2-Phospho-D-glycerate in the cytosol. Mipp1 (EC 3.1.3.80), encoded by fmo:C4N19_07540.

beta-alanine biosynthesis II
- ATP + CoA + Propionate -> PPi + AMP + H+ + Propionyl-CoA in the cytosol. Propionate--Coa Ligase (EC 6.2.1.1, 6.2.1.17), encoded by rch:RUM_09930 or boa:Bovatus_03870.

Phosphonate and phosphinate metabolism
- Ciliatine + Pyruvate <-> Phosphonoacetaldehyde + L-Alanine in the cytosol. (2-Aminoethyl)phosphonate:pyruvate aminotransferase (EC 2.6.1.37), encoded by boa:Bovatus_01972.
- Phosphonoacetaldehyde + H2O -> Phosphate + H+ + Acetaldehyde in the cytosol. 2-Phosphonoacetaldehyde phosphonohydrolase (EC 3.11.1.1), encoded by boa:Bovatus_01971.

Fatty acid elongation
- H2O + Palmitoyl-CoA -> CoA + H+ + Palmitate in the cytosol. Palmitoyl-Coa Deacylase (EC 3.1.2.2, 3.1.2.22), encoded by cyb:CYB_0112.

Dioxin degradation
- SALC + NADH + O2 + 2 H+ -> H2O + NAD + CO2 + Catechol in the cytosol. Salicylate Nadh Oxygen Oxidoreductase 1 Hydroxylating Decarboxylating (EC 1.14.13.1), encoded by cmd:B841_08650 or amyc:CU254_26845.

Biosynthesis of ansamycins
- Aminofructose 6-phosphate + ribose-5-phosphate <-> Iminoerythrose 4-phosphate + Sedoheptulose7-phosphate in the cytosol. 1-deoxy-1-imino-D-erythrose 4-phosphate synthase (EC 2.2.1.1), encoded by boa:Bovatus_00204 or apv:Apar_0129.

Lysine degradation
- L-Lysine <-> L-beta-Lysine in the cytosol. L-Lysine 2,3-aminomutase (EC 5.4.3.2), encoded by boa:Bovatus_04693.

nitrate reduction I (denitrification)
- Nitrite [extracellular] + Nitrate [extracellular] <-> Nitrate [cytosol] + Nitrite [cytosol]. Trans-Rxn0-239.Cp, no gene assigned.

indole-3-acetate degradation
- NADH-P-OR-NOP + O2 + 3 H+ + Anthranilate <-> NAD(P)+ + CO2 + NH3 + Catechol in the cytosol. Anthranilate Hydroxylase (EC 1.14.12.1), no gene assigned.

4-aminophenol degradation
- p-Aminophenol + H2O + H+ <-> Quinol + NH3 in the cytosol. benzene-1,4-diol synthase (EC 3.5.4.-), no gene assigned.

capsaicin biosynthesis
- Isobutyryl-CoA + 3 H2O + H+ + 2 Malonyl-acyl-carrierprotein- <-> (E)-8-methyl-6-nonenoate + 4 O2 + CoA + 2 ACP in the cytosol. RXN-8926, no gene assigned.
- 9 NADPH + 8 H+ + Isobutyryl-CoA + 2 Malonyl-acyl-carrierprotein- <-> 5 H2O + 9 NADP + CoA + 2 ACP + (E)-8-methyl-6-nonenoate in the cytosol. rxn41088_c, no gene assigned.

rubber biosynthesis
- Isopentenyldiphosphate + Farnesyldiphosphate -> trans,trans,cis-Geranylgeranyl diphosphate + PPi + H+ in the cytosol. Farnesyl Diphosphate:Isopentenyl Diphosphate Farnesyl Cistransferase (EC 2.5.1.-), no gene assigned.

Bisphenol degradation
- H2O + 4-Hydroxyphenylacetate <-> Acetate + Quinol in the cytosol. 4-Hydroxyphenylacetate Hydrolase (EC 3.1.1.-, 3.1.1.2), no gene assigned.

poly(ribitol phosphate) wall teichoic acid biosynthesis I (B. subtilis)
- Undecaprenyl diphospho N-acetyl-glucosamine + UDP-N-acetyl-D-mannosamine <-> N-Acetyl-beta-D-mannosaminyl-1,4-N-acetyl-D- glucosaminyldiphosphoundecaprenol + UDP in the cytosol. Udp-N-Acetyl-D-Mannosamine:N-Acetyl-Beta-D-Glucosaminyldiphosphoundecaprenol Beta-1,4-N-Acetylmannosaminyltransferase (EC 2.4.1.187), no gene assigned.

chitin biosynthesis
- H2O + TRHL <-> beta-D-Glucose + ALPHA-D-GLUCOSE in the cytosol. Alpha,Alpha-Trehalose Glucohydrolase (EC 3.2.1.28), no gene assigned.

L-methionine biosynthesis IV (archaea)
- 2 Reduced-ferredoxins + 3 H+ + H2S + L-Aspartate4-semialdehyde <-> 2 Oxidized-ferredoxins + H2O + Homocysteine in the cytosol. rxn41427_c (EC 2.8.1.m), no gene assigned.

catechol degradation to 2-hydroxypentadienoate I
- H2O + 2-Hydroxymuconic semialdehyde -> (2Z)-2-hydroxypenta-2,4-dienoate + Formate + H+ in the cytosol. rxn41021_c (EC 3.7.1.9), no gene assigned.

L-proline biosynthesis II (from arginine)
- H2O + 2 H+ + Citrulline <-> CO2 + NH3 + Ornithine in the cytosol. L-Citrulline N5-carbamoyldihydrolase (EC 3.5.1.20), no gene assigned.

L-lysine biosynthesis I
- Pyruvate + L-Aspartate4-semialdehyde -> 2 H2O + H+ + Dihydrodipicolinate in the cytosol. Dihydrodipicolinic Acid Synthase (EC 4.2.1.52), no gene assigned.

superpathway of fatty acid biosynthesis initiation (E. coli)
- Malonyl-acyl-carrierprotein- <-> CO2 + Acetyl-ACP in the cytosol. Malonyl-[Acyl-Carrier-Protein] Carboxy-Lyase (EC 2.3.1.-, 2.3.1.41, 4.1.1.-), no gene assigned.

oleoresin monoterpene volatiles biosynthesis
- Geranyldiphosphate -> PPi + H+ + (-)-beta-Phellandrene in the cytosol. (-)-Beta-Phellandrene Synthase (EC 4.2.3.52), no gene assigned.

iron reduction and absorption
- 2 Fe2+ [extracellular] <-> 2 Fe2+ [cytosol]. RXN-9458.ce, no gene assigned.

superpathway of aromatic compound degradation via 3-oxoadipate
- 4-Hydroxy-2-oxovalerate <-> H2O + (2Z)-2-hydroxypenta-2,4-dienoate in the cytosol. rxn46208_c, no gene assigned.

nitrogen fixation I (ferredoxin)
- 16 H2O + 16 ATP + N2 + 8 Reduced-ferredoxins <-> 16 ADP + 16 Phosphate + 2 NH3 + 6 H+ + H2 + 8 Oxidized-ferredoxins in the cytosol. NITROGENASE-RXN (EC 1.18.6.1), no gene assigned.